# Biotin-Carboxyl Carrier Protein Assembly (SMP0362122)

Organism: Escherichia coli IAI1
Category: Metabolite Pathway / Metabolic
Propagated by homology from SMP0002079

## Summary
The assembly of a biotin-carboxyl carrier protein starts with a biotin carboxyl carrier protein monomer interacting with an ATP, and a biotin through a biotin -acetyl-coa-carboxylase ligase resulting in the release of a hydrogen ion, an AMP, a diphosphate and a biotynylated BCCP monomer. The latter compound reacts spontaneously to create a biotinylated BCCP dimer. This compound in turn reacts with a hydrogen carbonate and an ATP driven biotin carboxylase resulting in the release of ADP, a hydrogen Ion , a phosphate and a carboxylated biotinylated BCCP dimer. This complex can be degraded by reacting with water, an acetyl0CoA, and an ATP driven acetyl-CoA carboxyltransferase resulting in the release of a hydrogen ion, a phosphate, an ADP, a malonyl-CoA and a biotynylated BCCP dimer

## References
PMID 3899863, PMID 3536662, PMID 8265357, PMID 3040739, PMID 3040734, PMID 9205837, PMID 1355089, PMID 9339543, PMID 9278503, PMID 1682920, PMID 1370469, PMID 2660106, PMID 2575489